One subsystem of gapfilled_cpd00001_c0 (C-CoMP-STC/GEM-mit1002), a genome-scale metabolic model of an organism or community that the file does not name: 11 reactions and 16 genes.
The model file names no subsystems; reactions are grouped by the subsystem or pathway that their identifiers have in BiGG, VMH, KEGG or MetaCyc, so a group may be only a fragment of its pathway.

- H2O + H+ + 2-Phenylacetamide <=> NH3 + PACT in the cytosol. 2-phenylacetamide amidohydrolase (EC 3.5.1.4), encoded by 3639.
- NAD + CoA + Acetaldehyde <=> NADH + Acetyl-CoA + H+ in the cytosol. acetaldehyde:NAD+ oxidoreductase (CoA-acetylating) (EC 1.2.1.10), encoded by 616 or 1394 or 3149 or 358 or 1446.
- Acetyl-CoA + Succinyl-CoA <=> CoA + 3-Oxoadipyl-CoA in the cytosol. Succinyl-CoA:acetyl-CoA C-acyltransferase (EC 2.3.1.-, 2.3.1.16, 2.3.1.174), no gene assigned.
- NAD + 4 H+ + (3S)-3-Hydroxyadipyl-CoA <=> NADH + 3-Oxoadipyl-CoA in the cytosol. (S)-3-hydroxyacyl-CoA:NAD+ oxidoreductase (EC 1.1.1.157, 1.1.1.35), encoded by 1681 or 1248 or 555.
- O2 + L-Phenylalanine + Tetrahydrobiopterin => H2O + L-Tyrosine + Dihydrobiopterin in the cytosol. L-Phenylalanine,tetrahydrobiopterin:oxygen oxidoreductase (4-hydroxylating) (EC 1.14.16.1), encoded by 1115.
- Pyruvate + Acetaldehyde <=> 4-Hydroxy-2-oxovalerate in the cytosol. 4-hydroxy-2-oxopentanoate pyruvate-lyase (acetaldehyde-forming) (EC 4.1.3.39), encoded by 2018.
- H2O + Oxopent-4-enoate => 4-Hydroxy-2-oxovalerate in the cytosol. 2-oxopent-4-enoate hydratase (EC 4.2.1.80), encoded by 3231.
- 2-Oxoglutarate + L-Phenylalanine <=> L-Glutamate + Phenylpyruvate in the cytosol. L-Phenylalanine:2-oxoglutarate aminotransferase (EC 2.6.1.1, 2.6.1.5, 2.6.1.57), encoded by 2548 or 2073 or 2183.
- O2 + Phenylpyruvate => CO2 + 2-Hydroxyphenylacetate in the cytosol. Phenylpyruvate:oxygen oxidoreductase (hydroxylating,decarboxylating) (EC 1.13.11.27), encoded by 1490.
- NAD + PLCT <=> NADH + H+ + Phenylpyruvate in the cytosol. Phenyllactate:NAD+ oxidoreductase (EC 1.1.1.222, 1.1.1.237), no gene assigned.
- L-Phenylalanine => NH3 + (E)-Cinnamate in the cytosol. L-phenylalanine ammonia-lyase (trans-cinnamate-forming) (EC 4.3.1.24, 4.3.1.25, 4.3.1.5), no gene assigned.

Subsystem: Phenylalanine metabolism